A KEGG organism pathway
Organism: Calothrix sp. PCC 6303 (Prokaryotes > Bacteria > Cyanobacteriota > Calothrix)
Derived from the reference map by orthology, which does not show that the pathway is active here.

## Interactions and regulation (reference wiring, genes placed by orthology)
* Sulfate/Thiosulfate is linked to the complex of Cal6303_1672 [cysA]/Cal6303_3343 [cysA] + Cal6303_1673 [cysW] + Cal6303_1674 [cysU] (relation type not given).
* Orthophosphate is linked to the complex of Cal6303_3376 [pstB]/Cal6303_3380 [pstB]/Cal6303_3295 [pstB] + Cal6303_3379 [pstA]/Cal6303_3294 [pstA] + Cal6303_3378 [pstC]/Cal6303_3293 [pstC] + Cal6303_3167 [pstS] group (Cal6303_3167 [pstS], Cal6303_3377 [pstS], Cal6303_3292 [pstS], Cal6303_1768 [pstS], Cal6303_4007 [pstS], Cal6303_5002 [pstS]) (relation type not given).
* HCO3- is linked to the complex of Cal6303_2060 [cmpD] + Cal6303_2061 [cmpC] + Cal6303_2062 [cmpB] + Cal6303_2063 [cmpA] (relation type not given).
* Nitrate/Nitrite/Cyanate is linked to the complex of Cal6303_1029 [nrtD] + Cal6303_1028 [nrtC]/Cal6303_1814 [nrtC]/Cal6303_1323 [nrtC] + Cal6303_1321 [nrtB]/Cal6303_1026 [nrtB]/Cal6303_1815 [nrtB] + Cal6303_1025 [nrtA]/Cal6303_1813 [nrtA]/Cal6303_1322 [nrtA] (relation type not given).
* Orthophosphoric monoester is linked to the complex of Cal6303_1173 [phnC] + Cal6303_1174 [phnE] + Cal6303_1172 [phnD]/Cal6303_3674 [phnD] (relation type not given).
* Lipopolysaccharide is linked to the complex of Cal6303_4636 [wzt]/Cal6303_3085 [wzt]/Cal6303_5442 [wzt] + Cal6303_3084 [wzm]/Cal6303_5441 [wzm]/Cal6303_4635 [wzm] (relation type not given).
* Spermidine/Putrescine is linked to the complex of Cal6303_5624 [potA] + Cal6303_5626 [potB] + Cal6303_4275 [potC] + Cal6303_5625 [potD] (relation type not given).
* Molybdate is linked to the complex of Cal6303_2025 [modC] + Cal6303_0663 [modA]/Cal6303_2027 [modA] (relation type not given).
* L-Amino acid is linked to the complex of Cal6303_4866 [aapP] + Cal6303_4867 [aapM] + Cal6303_4868 [aapQ] + Cal6303_4869 [aapJ] (relation type not given).
* L-Arginine/L-Lysine/L-Histidine is linked to the complex of Cal6303_5079 [artQ] + Cal6303_5080 [artR] (relation type not given).
* Lipopolysaccharide is linked to the complex of Cal6303_4537 [lptB] + Cal6303_4536 [lptG] (relation type not given).
* Maltose/Maltodextrin is linked to Cal6303_5344 [msmX]/Cal6303_3238 [msmX] (relation type not given).
* Betaine/Choline/L-Proline is linked to the complex of Cal6303_4827 [opuA] + Cal6303_4828 [opuC] (relation type not given).
* Galactose oligosaccharide/Cyclomaltodextrin/Maltodextrin is linked to Cal6303_5344 [msmX]/Cal6303_3238 [msmX] (relation type not given).
* L-Valine/L-Leucine/L-Isoleucine is linked to the complex of Cal6303_5528 [livF]/Cal6303_1844 [livF] + Cal6303_5527 [livG]/Cal6303_1843 [livG] + Cal6303_5526 [livM]/Cal6303_1842 [livM] + Cal6303_3361 [livH]/Cal6303_5525 [livH] + Cal6303_3362 [livK]/Cal6303_5524 [livK] (relation type not given).
* Melibiose/Raffinose/Isomaltotriose is linked to Cal6303_5344 [msmX]/Cal6303_3238 [msmX] (relation type not given).
* Mannitol/D-Sorbitol is linked to Cal6303_5344 [msmX]/Cal6303_3238 [msmX] (relation type not given).
* Sucrose/Maltose/alpha,alpha-Trehalose is linked to Cal6303_5344 [msmX]/Cal6303_3238 [msmX] (relation type not given).
* Cellobiose is linked to Cal6303_5344 [msmX]/Cal6303_3238 [msmX] (relation type not given).
* Chitobiose is linked to the complex of Cal6303_0999 [chiG] + Cal6303_1112 [chiF] + Cal6303_4816 [chiE] (relation type not given).
* alpha-1,5-L-Arabinobiose/alpha-1,5-L-Arabinotriose/alpha-1,5-L-Arabinotetraose is linked to Cal6303_5344 [msmX]/Cal6303_3238 [msmX] (relation type not given).
* Chitobiose is linked to Cal6303_5344 [msmX]/Cal6303_3238 [msmX] (relation type not given).
* Phospholipid is linked to the complex of Cal6303_3004 [mlaF] + Cal6303_0561 [mlaE]/Cal6303_4081 [mlaE] + Cal6303_3003 [mlaD] (relation type not given).
* Manganese is linked to the complex of Cal6303_4588 [mntA] + Cal6303_4589 [mntB] + Cal6303_4587 [mntC] (relation type not given).
* D-Glucose/D-Mannose is linked to Cal6303_5344 [msmX]/Cal6303_3238 [msmX] (relation type not given).
* Adenosine/Inosine/Uridine is linked to the complex of Cal6303_0167 [bmpA] + Cal6303_0158 [nupC] + Cal6303_0166 [nupA] + Cal6303_0162 [nupB] (relation type not given).
* Cobalt ion is linked to the complex of Cal6303_3274 [cbiQ] + Cal6303_3273 [cbiM] + Cal6303_3483 [cbiO] (relation type not given).
* Nickel is linked to the complex of Cal6303_3274 [cbiQ] + Cal6303_3273 [cbiM] + Cal6303_3483 [cbiO] (relation type not given).
* Biotin is linked to Cal6303_3291 [bioY] (relation type not given).
* Biotin is linked to the complex of Cal6303_1545 [ecfT] + Cal6303_1401 [ecfA1] + Cal6303_3291 [bioY] + Cal6303_1860 [ecfA2] (relation type not given).

## Genes
* Cal6303_1975: sulfate ABC transporter, periplasmic sulfate-binding protein [K23163]
* Cal6303_1674: sulfate ABC transporter, inner membrane subunit CysT [K02046]
* Cal6303_1673: sulfate ABC transporter, inner membrane subunit CysW [K02047]
* Cal6303_1672: sulfate ABC transporter, ATPase subunit [K02045; EC 7.3.2.3]
* Cal6303_3343: sulfate ABC transporter, ATPase subunit [K02045; EC 7.3.2.3]
* Cal6303_1025: nitrate transport protein [K15576]
* Cal6303_1813: twin-arginine translocation pathway signal [K15576]
* Cal6303_1322: twin-arginine translocation pathway signal [K15576]
* Cal6303_1321: nitrate ABC transporter, inner membrane subunit [K15577]
* Cal6303_1026: nitrate ABC transporter, inner membrane subunit [K15577]
* Cal6303_1815: nitrate ABC transporter, inner membrane subunit [K15577]
* Cal6303_1028: nitrate ABC transporter, ATPase subunits C and D [K15578; EC 7.3.2.4]
* Cal6303_1814: nitrate ABC transporter, ATPase subunits C and D [K15578; EC 7.3.2.4]
* Cal6303_1323: nitrate ABC transporter, ATPase subunits C and D [K15578; EC 7.3.2.4]
* Cal6303_1029: nitrate ABC transporter, ATPase subunits C and D [K15579]
* Cal6303_2063: bicarbonate transport system substrate-binding protein [K11950]
* Cal6303_2062: nitrate ABC transporter, inner membrane subunit [K11951]
* Cal6303_2061: nitrate ABC transporter, ATPase subunits C and D [K11952; EC 7.3.2.-]
* Cal6303_2060: nitrate ABC transporter, ATPase subunits C and D [K11953; EC 7.3.2.-]
* Cal6303_0663: molybdenum ABC transporter, periplasmic molybdate-binding protein [K02020]
* Cal6303_2027: molybdenum ABC transporter, periplasmic molybdate-binding protein [K02020]
* Cal6303_2025: molybdate ABC transporter, inner membrane subunit [K02017; EC 7.3.2.5]
* Cal6303_5625: extracellular solute-binding protein family 1 [K11069]
* Cal6303_4275: binding-protein-dependent transport systems inner membrane component [K11070]
* Cal6303_5626: binding-protein-dependent transport systems inner membrane component [K11071]
* Cal6303_5624: spermidine/putrescine ABC transporter ATPase subunit [K11072; EC 7.6.2.11]
* Cal6303_4828: Substrate-binding region of ABC-type glycine betaine transport system [K05845]
* Cal6303_4827: Fe(3+)-transporting ATPase [K05847; EC 7.6.2.9]
* Cal6303_5344: carbohydrate ABC transporter ATP-binding protein, CUT1 family [K10112; EC 7.5.2.-]
* Cal6303_3238: carbohydrate ABC transporter ATP-binding protein, CUT1 family [K10112; EC 7.5.2.-]
* Cal6303_4816: carbohydrate ABC transporter substrate-binding protein, CUT1 family [K17244]
* Cal6303_1112: carbohydrate ABC transporter membrane protein 1, CUT1 family [K17245]
* Cal6303_0999: carbohydrate ABC transporter membrane protein 2, CUT1 family [K17246]
* Cal6303_3003: Mammalian cell entry related domain protein [K02067]
* Cal6303_0561: protein of unknown function DUF140 [K02066]
* Cal6303_4081: protein of unknown function DUF140 [K02066]
* Cal6303_3004: Fe(3+)-transporting ATPase [K02065]
* Cal6303_0167: nucleoside-binding protein [K07335]
* Cal6303_0162: nucleoside ABC transporter membrane protein [K23535]
* Cal6303_0158: nucleoside ABC transporter membrane protein [K23536]
* Cal6303_0166: nucleoside ABC transporter ATP-binding protein [K23537]
* Cal6303_3167: phosphate ABC transporter substrate-binding protein, PhoT family [K02040]
* Cal6303_3377: phosphate ABC transporter substrate-binding protein, PhoT family [K02040]
* Cal6303_3292: phosphate ABC transporter substrate-binding protein, PhoT family [K02040]
* Cal6303_1768: phosphate ABC transporter substrate-binding protein, PhoT family [K02040]
* Cal6303_4007: phosphate ABC transporter substrate-binding protein, PhoT family [K02040]
* Cal6303_5002: phosphate ABC transporter substrate-binding protein, PhoT family [K02040]
* Cal6303_3378: phosphate ABC transporter membrane protein 1, PhoT family [K02037]
* Cal6303_3293: phosphate ABC transporter membrane protein 1, PhoT family [K02037]
* Cal6303_3379: phosphate ABC transporter membrane protein 2, PhoT family [K02038]
* Cal6303_3294: phosphate ABC transporter membrane protein 2, PhoT family [K02038]
* Cal6303_3376: Phosphate-transporting ATPase [K02036; EC 7.3.2.1]
* Cal6303_3380: phosphate ABC transporter ATP-binding protein, PhoT family [K02036; EC 7.3.2.1]
* Cal6303_3295: phosphate ABC transporter ATP-binding protein, PhoT family [K02036; EC 7.3.2.1]
* Cal6303_1172: phosphonate ABC transporter, periplasmic phosphonate-binding protein [K02044]
* Cal6303_3674: phosphonate ABC transporter, periplasmic phosphonate-binding protein [K02044]
* Cal6303_1174: phosphonate ABC transporter, inner membrane subunit [K02042]
* Cal6303_1173: Phosphonate-transporting ATPase [K02041; EC 7.3.2.2]
* Cal6303_4869: neutral amino acid-binding protein [K09969]
* Cal6303_4868: neutral amino acid ABC transporter membrane protein [K09970]
* Cal6303_4867: neutral amino acid ABC transporter membrane protein [K09971]
* Cal6303_4866: L-glutamate ABC transporter ATP-binding protein [K09972; EC 7.4.2.1]
* Cal6303_5079: amino acid ABC transporter substrate-binding protein, PAAT family [K17077]
* Cal6303_5080: L-arginine ABC transporter ATP-binding protein [K23060; EC 7.4.2.1]
* Cal6303_3362: amino acid/amide ABC transporter substrate-binding protein, HAAT family [K01999]
* Cal6303_5524: amino acid/amide ABC transporter substrate-binding protein, HAAT family [K01999]
* Cal6303_3361: amino acid/amide ABC transporter membrane protein 1, HAAT family [K01997]
* Cal6303_5525: inner-membrane translocator [K01997]
* Cal6303_5526: amino acid/amide ABC transporter membrane protein 2, HAAT family [K01998]
* Cal6303_1842: amino acid/amide ABC transporter membrane protein 2, HAAT family [K01998]
* Cal6303_5527: amino acid/amide ABC transporter ATP-binding protein 1, HAAT family [K01995]
* Cal6303_1843: amino acid/amide ABC transporter ATP-binding protein 1, HAAT family [K01995]
* Cal6303_5528: amino acid/amide ABC transporter ATP-binding protein 2, HAAT family [K01996]
* Cal6303_1844: amino acid/amide ABC transporter ATP-binding protein 2, HAAT family [K01996]
* Cal6303_4587: periplasmic solute binding protein [K11601]
* Cal6303_4589: ABC-3 protein [K11602]
* Cal6303_4588: Phosphonate-transporting ATPase [K11603; EC 7.2.2.5]
* Cal6303_3273: cobalamin (vitamin B12) biosynthesis CbiM protein [K02007]
* Cal6303_3274: cobalt transport protein [K02008]
* Cal6303_3483: Phosphonate-transporting ATPase [K02006]
* Cal6303_3291: BioY protein [K03523]
* Cal6303_1545: cobalt transport protein [K16785]
* Cal6303_1401: Sulfate-transporting ATPase [K16786; EC 7.-.-.-]
* Cal6303_1860: Fe(3+)-transporting ATPase [K16787; EC 7.-.-.-]
* Cal6303_3084: ABC-2 type transporter [K09690]
* Cal6303_5441: ABC-2 type transporter [K09690]
* Cal6303_4635: ABC-2 type transporter [K09690]
* Cal6303_4636: Teichoic-acid-transporting ATPase [K09691; EC 7.5.2.14]
* Cal6303_3085: Teichoic-acid-transporting ATPase [K09691; EC 7.5.2.14]
* Cal6303_5442: Teichoic-acid-transporting ATPase [K09691; EC 7.5.2.14]
* Cal6303_4536: permease YjgP/YjgQ family protein [K11720]
* Cal6303_4537: Sulfate-transporting ATPase [K06861; EC 7.5.2.5]
* Cal6303_5153: cell division protein FtsX [K09811]
* Cal6303_1854: cell division ATP-binding protein FtsE [K09812]
* Cal6303_2000: Xenobiotic-transporting ATPase [K11085; EC 7.5.2.6]
* Cal6303_1827: Xenobiotic-transporting ATPase [K11085; EC 7.5.2.6]
* Cal6303_0873: Xenobiotic-transporting ATPase [K18889]
* Cal6303_0932: Xenobiotic-transporting ATPase [K18890]
* Cal6303_3991: cyclic nucleotide-regulated ABC bacteriocin/lantibiotic exporter [K11004]
* Cal6303_0318: cyclic nucleotide-regulated ABC bacteriocin/lantibiotic exporter [K11004]
* Cal6303_1944: bacteriocin-processing peptidase [K11004]
* Cal6303_2835: cyclic nucleotide-regulated ABC bacteriocin/lantibiotic exporter [K11004]
* Cal6303_2517: cyclic nucleotide-regulated ABC bacteriocin/lantibiotic exporter [K11004]
* Cal6303_0189: Xenobiotic-transporting ATPase [K18887]
* Cal6303_0184: Xenobiotic-transporting ATPase [K18888]
* Cal6303_3570: cyclic peptide transporter [K06160]
* Cal6303_2789: ABC transporter domain-containing protein [K02471]

This pathway is ABC transporters - Calothrix sp. PCC 6303.
KEGG pathway calt02010
Class: Environmental Information Processing > Membrane transport

The ATP-binding cassette (ABC) transporters form one of the largest known protein families, and are widespread in bacteria, archaea, and eukaryotes. They couple ATP hydrolysis to active transport of a wide variety of substrates such as ions, sugars, lipids, sterols, peptides, proteins, and drugs. The structure of a prokaryotic ABC transporter usually consists of three components; typically two integral membrane proteins each having six transmembrane segments, two peripheral proteins that bind and hydrolyze ATP, and a periplasmic (or lipoprotein) substrate-binding protein. Many of the genes for the three components form operons as in fact observed in many bacterial and archaeal genomes. On the other hand, in a typical eukaryotic ABC transporter, the membrane spanning protein and the ATP-binding protein are fused, forming a multi-domain protein with the membrane-spanning domain (MSD) and the nucleotide-binding domain (NBD).
